beta-Alanine metabolism in Toxoplasma gondii ME49
Subsystem of model_Tgondii_diamond (BioSystemsUM/merlinv4_paper), a genome-scale metabolic model of Toxoplasma gondii ME49. It holds 11 reactions and 11 genes.

- Oxygen + Propanoyl-CoA ⇌ Propenoyl-CoA + Hydrogen peroxide in the inside. Propanoyl-CoA + Oxygen <=> Propenoyl-CoA + Hydrogen peroxide (EC 1.3.3.6), encoded by TGME49_247500 or TGME49_315480. KEGG R12356.
- 3-Hydroxypropionyl-CoA ⇌ H2O + Propenoyl-CoA in the inside. 3-Hydroxypropionyl-CoA <=> Propenoyl-CoA + H2O (EC 4.2.1.116, 4.2.1.17), encoded by TGME49_317705. KEGG R03045.
- H2O + beta-Alanyl-N(pi)-methyl-L-histidine ⇌ N(pi)-Methyl-L-histidine + beta-Alanine in the inside. beta-Alanyl-N(pi)-methyl-L-histidine + H2O <=> beta-Alanine + N(pi)-Methyl-L-histidine (EC 3.4.13.20, 3.4.13.5), encoded by TGME49_213060. KEGG R03288.
- H2O + 3-Aminopropanal + NAD+ ⇌ H+ + beta-Alanine + NADH in the inside. 3-Aminopropanal + NAD+ + H2O <=> beta-Alanine + NADH + H+ (EC 1.2.1.19, 1.2.1.5, 1.2.1.3), encoded by TGME49_264000 or TGME49_288450. KEGG R00904.
- ATP + (R)-Pantoate + beta-Alanine ⇌ Diphosphate + AMP + Pantothenate in the inside. ATP + (R)-Pantoate + beta-Alanine <=> AMP + Diphosphate + Pantothenate (EC 6.3.2.1), encoded by TGME49_265870. KEGG R02473.
- Carnosine + H2O ⇌ L-Histidine + beta-Alanine in the inside. Carnosine + H2O <=> beta-Alanine + L-Histidine (EC 3.4.13.18, 3.4.13.20), encoded by TGME49_213060. KEGG R01166.
- NADP+ + 3-Oxopropanoate + CoA ⇌ H+ + NADPH + CO2 + Acetyl-CoA in the inside. 3-Oxopropanoate + CoA + NADP+ <=> Acetyl-CoA + CO2 + NADPH + H+ (EC 1.2.1.18), encoded by TGME49_311370. KEGG R00706.
- NAD+ + 3-Oxopropanoate + CoA ⇌ H+ + NADH + CO2 + Acetyl-CoA in the inside. 3-Oxopropanoate + CoA + NAD+ <=> Acetyl-CoA + CO2 + NADH + H+ (EC 1.2.1.27, 1.2.1.18), encoded by TGME49_311370 or TGME49_311370. KEGG R00705.
- H2O + NAD+ + 4-Aminobutyraldehyde ⇌ H+ + NADH + 4-Aminobutanoate in the inside. 4-Aminobutyraldehyde + NAD+ + H2O <=> 4-Aminobutanoate + NADH + H+ (EC 1.2.1.19, 1.2.1.3), encoded by TGME49_288450 or TGME49_264000. KEGG R02549.
- 3-Hydroxypropanoate + CoA ⇌ H2O + 3-Hydroxypropionyl-CoA in the inside. 3-Hydroxypropanoate + CoA <=> 3-Hydroxypropionyl-CoA + H2O (EC 3.1.2.4), encoded by TGME49_294190 or TGME49_224090. KEGG R03158.
- 1,3-Diaminopropane + H2O + Oxygen ⇌ 3-Aminopropanal + Ammonia + Hydrogen peroxide in the inside. 1,3-Diaminopropane + Oxygen + H2O <=> 3-Aminopropanal + Ammonia + Hydrogen peroxide (EC 1.4.3.21, 1.4.3.22), encoded by TGME49_286782. KEGG R03139.